Rhizobium_leguminosarum_2A1_SEED_model (elenagasl/regolith-fertilization-models): Tyrosine metabolism
Organism: Rhizobium leguminosarum
10 reactions and 19 genes.
The model file names no subsystems; reactions are grouped by the subsystem or pathway that their identifiers have in BiGG, VMH, KEGG or MetaCyc, so a group may be only a fragment of its pathway.

- O2 + Homogentisate <=> H+ + 4-Maleylacetoacetate in the cytosol_0. Homogentisate:oxygen 1,2-oxidoreductase (decyclizing) (EC 1.13.11.5), encoded by fig|384.1066.peg.3496.
- H+ + L-Tyrosine => CO2 + Tyramine in the cytosol_0. L tyrosine carboxy lyase tyramine forming (EC 4.1.1.25, 4.1.1.28), encoded by fig|384.1066.peg.4673.
- H2O + O2 + Tyramine => NH3 + H2O2 + 4-Hydroxyphenylacetaldehyde in the cytosol_0. Tyramine:oxygen oxidoreductase(deaminating)(flavin-containing) (EC 1.4.3.21, 1.4.3.4, 1.4.3.6), encoded by fig|384.1066.peg.4703.
- H+ + 5-Carboxy-2-oxohept-3-enedioate => CO2 + 2-Hydroxyhepta-2,4-dienedioate in the cytosol_0. 5-Oxopent-3-ene-1,2,5-tricarboxylate carboxy-lyase (EC 4.1.1.68), encoded by fig|384.1066.peg.1326.
- 2-Hydroxyhepta-2,4-dienedioate => 2-Oxohept-3-enedioate in the cytosol_0. rxn02885 (EC 5.3.2.M1, 5.3.3.-), encoded by fig|384.1066.peg.1326.
- H2O + 2-Hydroxyhepta-2,4-dienedioate <=> 2,4-Dihydroxyhept-2-enedioate in the cytosol_0. 2,4-dihydroxyhept-2-enedioate hydro-lyase (EC 4.2.1.-), encoded by fig|384.1066.peg.7233.
- 2,4-Dihydroxyhept-2-enedioate => Pyruvate + 4-Oxobutanoate in the cytosol_0. rxn01203 (EC 4.1.2.-), encoded by fig|384.1066.peg.7147.
- 2,4-Dihydroxyhept-2-enedioate => H2O + 2-Oxohept-3-enedioate in the cytosol_0. rxn02883 (EC 4.2.1.-), encoded by fig|384.1066.peg.7233.
- NAD + 3,4-Dihydroxyphenylethyleneglycol <=> NADH + H+ + 3,4-Dihydroxymandelaldehyde in the cytosol_0. 3,4-Dihydroxyphenylethyleneglycol:NAD+ oxidoreductase (EC 1.1.1.1), encoded by fig|384.1066.peg.6865 or fig|384.1066.peg.7755 or fig|384.1066.peg.5045 or fig|384.1066.peg.8107 or fig|384.1066.peg.4438 or fig|384.1066.peg.4903 or fig|384.1066.peg.2868 or fig|384.1066.peg.6929 or fig|384.1066.peg.7302 or fig|384.1066.peg.2867 or fig|384.1066.peg.7744 or fig|384.1066.peg.5596 or fig|384.1066.peg.3596.
- H2O + L-Tyrosine => Phenol + Pyruvate + NH3 in the cytosol_0. L tyrosine phenol lyase deaminating pyruvate forming (EC 4.1.99.2), encoded by unknown gene.

Genes: fig|384.1066.peg.1326, fig|384.1066.peg.7147, fig|384.1066.peg.3496, fig|384.1066.peg.4703, fig|384.1066.peg.4673, fig|384.1066.peg.7233, fig|384.1066.peg.6865, fig|384.1066.peg.7755, fig|384.1066.peg.5045, fig|384.1066.peg.8107, fig|384.1066.peg.4438, fig|384.1066.peg.4903, fig|384.1066.peg.2868, fig|384.1066.peg.6929, fig|384.1066.peg.7302, fig|384.1066.peg.2867, fig|384.1066.peg.7744, fig|384.1066.peg.5596, fig|384.1066.peg.3596